Valine, leucine and isoleucine biosynthesis in an organism that the file does not name
Subsystem of halo_keggmodel_30 (Halo-GEM), a genome-scale metabolic model of an organism that the file does not name. It holds 21 reactions and 15 genes.

reaction | equation | compartment | EC | gene rule | PMID
pyruvate:pyruvate acetaldehydetransferase (decarboxylating); | CO2 + (S)-2-Acetolactate <-> 2 Pyruvate | system | 2.2.1.6 | g1284 or g1283 | -
L-Valine:pyruvate aminotransferase | Pyruvate + L-Valine <-> L-Alanine + 3-Methyl-2-oxobutanoic acid | system | 2.6.1.66 | g3101 | -
acetyl-CoA:3-methyl-2-oxobutanoate C-acetyltransferase (thioester-hydrolysing, carboxymethyl-forming); | CoA + alpha-Isopropylmalate <-> H2O + Acetyl-CoA + 3-Methyl-2-oxobutanoic acid | system | 2.3.3.13 | g0444 or g1012 | -
L-Valine:2-oxoglutarate aminotransferase | 2-Oxoglutarate + L-Valine <-> L-Glutamate + 3-Methyl-2-oxobutanoic acid | system | 2.6.1.6, 2.6.1.42 | g2635 or g2530 | -
L-Leucine:2-oxoglutarate aminotransferase | 2-Oxoglutarate + L-Leucine <-> L-Glutamate + 4-Methyl-2-oxopentanoate | system | 2.6.1.6, 2.6.1.42, 2.6.1.67 | g2635 or g2530 | -
L-Isoleucine:2-oxoglutarate aminotransferase | 2-Oxoglutarate + L-Isoleucine <-> L-Glutamate + (S)-3-Methyl-2-oxopentanoic acid | system | 2.6.1.42 | g2635 or g2530 | -
(R)-2,3-Dihydroxy-3-methylpentanoate hydro-lyase | (R)-2,3-Dihydroxy-3-methylpentanoate <-> H2O + (S)-3-Methyl-2-oxopentanoic acid | system | 4.2.1.9 | g0624 or g0750 | -
2-Oxo-4-methyl-3-carboxypentanoate decarboxylation | CO2 + 4-Methyl-2-oxopentanoate <-> (2S)-2-Isopropyl-3-oxosuccinate | system | 1.1.1.85 | - | -
(2R,3S)-3-isopropylmalate:NAD+ oxidoreductase | NAD+ + (2R,3S)-3-Isopropylmalate <-> NADH + H+ + (2S)-2-Isopropyl-3-oxosuccinate | system | 1.1.1.85 | g1020 or g3631 | -
(R)-2,3-Dihydroxy-3-methylbutanoate hydro-lyase | (R)-2,3-Dihydroxy-3-methylbutanoate <-> H2O + 3-Methyl-2-oxobutanoic acid | system | 4.2.1.9 | g0624 or g0750 | -
pyruvate:2-oxobutanoate acetaldehydetransferase (decarboxylating) | Pyruvate + 2-Oxobutanoate <-> CO2 + (S)-2-Aceto-2-hydroxybutanoate | system | 2.2.1.6 | g1284 or g1283 | -
(S)-2-Aceto-2-hydroxybutanoate:NADP+ oxidoreductase (isomerizing) | (S)-2-Aceto-2-hydroxybutanoate <-> (R)-3-Hydroxy-3-methyl-2-oxopentanoate | system | 1.1.1.86, 5.4.99.3 | g1281 | -
(R)-2,3-Dihydroxy-3-methylpentanoate:NADP+ oxidoreductase (isomerizing) | NADP+ + (R)-2,3-Dihydroxy-3-methylpentanoate <-> NADPH + H+ + (R)-3-Hydroxy-3-methyl-2-oxopentanoate | system | 1.1.1.86 | g1281 | -
L-threonine ammonia-lyase (2-oxobutanoate-forming) | L-Threonine <-> Ammonia + 2-Oxobutanoate | system | 4.3.1.19 | g1949 | -
(2R,3S)-3-methylmalate:NAD+ oxidoreductase | NADH + CO2 + H+ + 2-Oxobutanoate <-> NAD+ + D-erythro-3-Methylmalate | system | 1.1.1.85 | g1020 or g3631 | -
2-methylmaleate hydratase; | H2O + 2-Methylmaleate <-> D-erythro-3-Methylmalate | system | 4.2.1.35 | g3629 or g3630 | -
(R)-2-Methylmalate hydro-lyase (2-methylmaleate-forming) | (R)-2-Methylmalate <-> H2O + 2-Methylmaleate | system | 4.2.1.35 | g3629 or g3630 | -
2-Isopropylmalate hydro-lyase | alpha-Isopropylmalate <-> H2O + 2-Isopropylmaleate | system | 4.2.1.33 | g3629 or g3630 | -
3-Isopropylmalate hydro-lyase | (2R,3S)-3-Isopropylmalate <-> H2O + 2-Isopropylmaleate | system | 4.2.1.33 | g3629 or g3630 | -
(R)-2,3-Dihydroxy-3-methylbutanoate:NADP+ oxidoreductase (isomerizing) | NADP+ + (R)-2,3-Dihydroxy-3-methylbutanoate <-> NADPH + H+ + 3-Hydroxy-3-methyl-2-oxobutanoic acid | system | 1.1.1.86 | g1281 | -
(S)-2-Acetolactate methylmutase | (S)-2-Acetolactate <-> 3-Hydroxy-3-methyl-2-oxobutanoic acid | system | 1.1.1.86, 5.4.99.3 | g1281 | -